Cardiolipin Biosynthesis CL(i-13:0/i-13:0/i-18:0/20:0) (SMP0558402)

Organism: Bos taurus
Category: Metabolite Pathway / Metabolic
Propagated by homology from SMP0383111

Reactions among these elements
1. Dihydroxyacetone phosphate + NADH => Glycerol 3-phosphate + NAD; enzyme: Glycerol-3-phosphate dehydrogenase [NAD(+)], cytoplasmic (GPD1)
2. Isotridecanoyl-CoA + Glycerol 3-phosphate => Coenzyme A + LysoPA(i-13:0/0:0); enzyme: Glycerol-3-phosphate acyltransferase
3. LysoPA(i-13:0/0:0) + Isotridecanoyl-CoA => PA(i-13:0/i-13:0) + Coenzyme A; enzyme: 1-Acyl-sn-glycerol-3-phosphate acyltransferase epsilon
4. Cytidine triphosphate + PA(i-13:0/i-13:0) => Pyrophosphate + CDP-DG(i-13:0/i-13:0); enzyme: Phosphatidate cytidylyltransferase 2
5. CDP-DG(i-13:0/i-13:0) + Glycerol 3-phosphate => PGP(i-13:0/i-13:0) + Cytidine monophosphate; enzyme: CDP-diacylglycerol--glycerol-3-phosphate 3-phosphatidyltransferase, mitochondrial

Proteins
Glycerol-3-phosphate dehydrogenase [NAD(+)], cytoplasmic (GPD1, Q5EA88); Glycerol-3-phosphate dehydrogenase [NAD(+)], cytoplasmic (GPD1, Q2HJE6); Phosphatidate cytidylyltransferase 2 (CDS2, A0JNC1); CDP-diacylglycerol--glycerol-3-phosphate 3-phosphatidyltransferase, mitochondrial (PGS1, Q2KJ28); Glycerol-3-phosphate acyltransferase; 1-Acyl-sn-glycerol-3-phosphate acyltransferase epsilon; Phosphatidylglycerophosphatase and protein-tyrosine phosphatase 1; Cardiolipin synthase

Genes in the diagram
GPAM, AGPAT4, PTPMT1, CRLS1

Metabolites
CDP-DG(i-13:0/i-13:0); Coenzyme A; Cytidine monophosphate; Cytidine triphosphate; Dihydroxyacetone phosphate; Glycerol 3-phosphate; Hydrogen Ion; Isotridecanoyl-CoA; LysoPA(i-13:0/0:0); NAD; NADH; PA(i-13:0/i-13:0); PG(16:0/16:0); PGP(i-13:0/i-13:0); Phosphate; Pyrophosphate; Water

Summary
Cardiolipin (CL) is an important component of the inner mitochondrial membrane where it constitutes about 20% of the total lipid composition. It is essential for the optimal function of numerous enzymes that are involved in mitochondrial energy metabolism (Wikipedia). Cardiolipin biosynthesis occurs mainly in the mitochondria, but there also exists an alternative synthesis route for CDP-diacylglycerol that takes place in the endoplasmic reticulum. This second route may supplement this pathway. All membrane-localized enzymes are coloured dark green in the image. First, dihydroxyacetone phosphate (or glycerone phosphate) from glycolysis is used by the cytosolic enzyme glycerol-3-phosphate dehydrogenase [NAD(+)] to synthesize sn-glycerol 3-phosphate. Second, the mitochondrial outer membrane enzyme glycerol-3-phosphate acyltransferase esterifies an acyl-group to the sn-1 position of sn-glycerol 3-phosphate to form 1-acyl-sn-glycerol 3-phosphate (lysophosphatidic acid or LPA). Third, the enzyme 1-acyl-sn-glycerol-3-phosphate acyltransferase converts LPA into phosphatidic acid (PA or 1,2-diacyl-sn-glycerol 3-phosphate) by esterifying an acyl-group to the sn-2 position of the glycerol backbone. PA is then transferred to the inner mitochondrial membrane to continue cardiolipin synthesis. Fourth, magnesium-dependent phosphatidate cytidylyltransferase catalyzes the conversion of PA into CDP-diacylglycerol. Fifth, CDP-diacylglycerol--glycerol-3-phosphate 3-phosphatidyltransferase synthesizes phosphatidylglycerophosphate (PGP). Sixth, phosphatidylglycerophosphatase and protein-tyrosine phosphatase dephosphorylates PGP to form phosphatidylglycerol (PG). Last, cardiolipin synthase catalyzes the synthesis of cardiolipin by transferring a phosphatidyl group from a second CDP-diacylglycerol to PG. It requires a divalent metal cation cofactor.

References
PMID 16305752, PMID 16276094, PMID 19393038